One subsystem of 486.36 (emmamglass/PATHGENN), a genome-scale metabolic model of Neisseria lactamica: 4 reactions and 3 genes.
The model file names no subsystems; reactions are grouped by the subsystem or pathway that their identifiers have in BiGG, VMH, KEGG or MetaCyc, so a group may be only a fragment of its pathway.
The model names genes by KEGG entries, such as aql:BXU06_12775. These are probably homologs, not this organism's own genes.

1. Toluene,NADPH:oxogen oxidoreductase (2-hydroxylating), EC 1.14.13.7
   Toluol + NADPH + O2 + H+ → o-Cresol + H2O + NADP  (cytosol)
   Genes: aql:BXU06_12775

2. o-Cresol,NADPH:oxogen oxidoreductase (2-hydroxylating), EC 1.14.13.7
   NADPH + O2 + H+ + o-Cresol → 3-Methylcatechol + H2O + NADP  (cytosol)
   Genes: aql:BXU06_12775

3. Dienelactone Hydrolase, EC 3.1.1.45
   2-Chloro-5-methyl-cis-dienelactone + H2O ⇌ 2-Chloro-5-methylmaleylacetate + H+  (cytosol)
   Genes: aua:M673_10040 or xba:C7S18_18470

4. Dienelactone Hydrolase, EC 3.1.1.45
   3-Chloro-2-methylmaleylacetate + H+ → 3-Chloro-2-methyldienelactone + H2O  (cytosol)
   Genes: aua:M673_10040 or xba:C7S18_18470

Genes: aql:BXU06_12775, aua:M673_10040, xba:C7S18_18470

Subsystem: Toluene degradation